SRR9274719.asm1 (Gibbons-Lab/2021_microbiome_course_data): Pyrimidine metabolism
Organism: an organism or community that the file does not name
8 reactions and 5 genes.
The model file names no subsystems; reactions are grouped by the subsystem or pathway that their identifiers have in BiGG, VMH, KEGG or MetaCyc, so a group may be only a fragment of its pathway.

1. DCMP deaminase, EC 3.5.4.12
   DCMP + H2O + H+ -> DUMP + Ammonium  (cytosol)
   Genes: k141_38_22
   Rhea 22924, 22925; KEGG R01663; MetaNetX MNXR97185

2. DCTP deaminase, EC 3.5.4.13
   CTP + H2O + H+ -> Ammonium + UTP  (cytosol)
   Genes: k141_51_14
   Rhea 30335, 30336; KEGG R00568; MetaNetX MNXR97202

3. RNTR4_2
   Reduced FMN + UTP -> DUTP + FMN C17H19N4O9P + H2O  (cytosol)
   Genes: k141_56_24

4. Dihydropyrimidinase, EC 3.5.2.2
   5,6-dihydrouracil + H2O -> N-Carbamoyl-beta-alanine + H+  (cytosol)
   Rhea 16121, 16122; KEGG R02269; MetaNetX MNXR97432

5. Beta-ureidopropionase, EC 3.5.1.6
   N-Carbamoyl-beta-alanine + H2O + 2 H+ -> Beta-Alanine + CO2 + Ammonium  (cytosol)
   Genes: k141_28_237
   Rhea 11184, 11185; KEGG R00905; MetaNetX MNXR96347

6. Pyruvate kinase(5), EC 2.7.1.40
   H+ + IDP + Phosphoenolpyruvate -> ITP + Pyruvate  (cytosol)
   Genes: k141_62_66
   KEGG R00724; MetaNetX MNXR103374

7. Pyrimidine-nucleoside phosphorylase (cytosine), EC 2.4.2.2
   Cytosine + Alpha-D-Ribose 1-phosphate <-> Cytidine + Phosphate  (cytosol)
   KEGG R02296; MetaNetX MNXR103376

8. RNTR3_2
   CTP + Reduced FMN -> DCTP + FMN C17H19N4O9P + H2O  (cytosol)
   Genes: k141_56_24

Genes: k141_28_237, k141_38_22, k141_51_14, k141_62_66, k141_56_24